One subsystem of SRR9205933.asm1 (Gibbons-Lab/2021_microbiome_course_data), a genome-scale metabolic model of an organism or community that the file does not name: 17 reactions and 11 genes.
The model file names no subsystems; reactions are grouped by the subsystem or pathway that their identifiers have in BiGG, VMH, KEGG or MetaCyc, so a group may be only a fragment of its pathway.

- Acetyl-CoA + H2O + 2,3,4,5-Tetrahydrodipicolinate <=> N Acetyl L 2 amino 6 oxopimelate + CoA in the cytosol. Tetrahydrodipicolinate acetyltransferase (EC 2.3.1.-, 2.3.1.89), no gene assigned. Rhea 13085, 13086; KEGG R04364; MetaNetX MNXR95864.
- N Acetyl L 2 amino 6 oxopimelate + L-Glutamate => N6 Acetyl LL 2 6 diaminopimelate + 2-Oxoglutarate in the cytosol. Acetyl L L diaminopimelate aminotransferase, encoded by k141_30_48. MetaNetX MNXR95903.
- N6 Acetyl LL 2 6 diaminopimelate + H2O <=> LL-2,6-Diaminoheptanedioate + Acetate in the cytosol. N6 acetyl LL 2 6 diaminoheptanedioate amidohydrolase, no gene assigned. MetaNetX MNXR95477.
- L-Glutamate + 3-(Imidazol-4-yl)-2-oxopropyl phosphate <=> 2-Oxoglutarate + L-Histidinol phosphate in the cytosol. Histidinol phosphate transaminase (EC 2.6.1.9), encoded by k141_60_77. Rhea 23744, 23745; KEGG R03243; MetaNetX MNXR95852.
- (R)-2,3-Dihydroxy-3-methylpentanoate => R 2 Oxo 3 methylpentanoate + H2O in the cytosol. Dihydroxy acid dehydratase  2 3 dihydroxy 3 methylpentanoate, encoded by k141_69_57. MetaNetX MNXR97360.
- H2O + L-Isoleucine + NAD+ <=> R 2 Oxo 3 methylpentanoate + H+ + NADH + Ammonium in the cytosol. Isoleucine dehydrogenase (EC 1.4.1.20, 1.4.1.9), no gene assigned. MetaNetX MNXR100816.
- L-Glutamine + 5-[(5-phospho-1-deoxyribulos-1-ylamino)methylideneamino]-1-(5-phosphoribosyl)imidazole-4-carboxamide => 5-Amino-1-(5-Phospho-D-ribosyl)imidazole-4-carboxamide + D-erythro-1-(Imidazol-4-yl)glycerol 3-phosphate + L-Glutamate + H+ in the cytosol. Imidazole glycerol 3 phosphate synthase (EC 2.4.2.-, 4.1.3.-), encoded by k141_42_25 or (k141_42_23 and k141_42_25). Rhea 24793, 24794; KEGG R04558; MetaNetX MNXR100811.
- D-erythro-1-(Imidazol-4-yl)glycerol 3-phosphate => H2O + 3-(Imidazol-4-yl)-2-oxopropyl phosphate in the cytosol. Imidazoleglycerol phosphate dehydratase (EC 4.2.1.19), encoded by k141_60_76. Rhea 11040, 11041; KEGG R03457; MetaNetX MNXR100813.
- 4-Imidazolone-5-propanoate + H2O => N-Formimidoyl-L-glutamate in the cytosol. Imidazolonepropionase (EC 3.5.2.7), encoded by k141_73_117. Rhea 23660, 23661; KEGG R02288; MetaNetX MNXR100896.
- L Methionine S oxide + Reduced thioredoxin => H2O + L-Methionine + Oxidized thioredoxin in the cytosol. L methionine S oxide reductase  trdrd (EC 1.8.4.13, 1.8.4.14), encoded by k141_39_75. KEGG R02025; MetaNetX MNXR101484.
- Hydrogen peroxide + L-Methionine => H2O + L methionine R oxide in the cytosol. L methionine R oxide  H2O2, encoded by k141_39_75. MetaNetX MNXR101486.
- L methionine R oxide + Reduced thioredoxin => H2O + L-Methionine + Oxidized thioredoxin in the cytosol. L methionine R oxide reductase  trdrd, encoded by k141_39_75. MetaNetX MNXR101485.
- H2O + 1-(5-Phosphoribosyl)-AMP => 1-(5-Phosphoribosyl)-5-[(5-phosphoribosylamino)methylideneamino]imidazole-4-carboxamide in the cytosol. Phosphoribosyl AMP cyclohydrolase (EC 3.5.4.19), encoded by k141_42_26. Rhea 20049, 20050; KEGG R04037; MetaNetX MNXR103154.
- L-Cysteate + H+ => CO2 + Taurine in the cytosol. Sulfinoalanine decarboxylase (EC 4.1.1.15, 4.1.1.29), no gene assigned. Rhea 25221, 25222; KEGG R01682; MetaNetX MNXR101032.
- Methanethiol + O-Succinyl-L-homoserine => H+ + L-Methionine + Succinate in the cytosol. O succinylhomoserine lyase  methanethiol (EC 4.2.99.9), encoded by k141_69_159. MetaNetX MNXR104383.
- L-Cysteine + H2O => Hydrogen sulfide + Ammonium + Pyruvate in the cytosol. Tryptophanase  L cysteine (EC 4.4.1.1, 4.4.1.28, 4.4.1.8), encoded by k141_69_159. Rhea 24931, 24932; KEGG R00782; MetaNetX MNXR96994.
- 2-keto-4-methylthiobutyrate + L-Aspartate => L-Methionine + Oxaloacetate in the cytosol. 2 keto 4 methylthiobutyrate transamination, encoded by k141_74_20. MetaNetX MNXR105129.

Subsystem: Amino acids and related molecules